One subsystem of AGORA2 Bacillus thuringiensis MC28, a genome-scale metabolic model of Bacillus thuringiensis MC28, version 2.01: 5 reactions and 2 genes.

1. carbamate hydro-lyase, EC 4.2.1.104
   Cyanate + H2O → Carbamate  (cytosol)
   Genes: MC28_RS21555
   MetaNetX MNXR17227

2. carbamate hydro-lyase, EC 4.2.1.104
   Carbamate + 2 H+ ⇌ CO2 + Ammonium  (cytosol)
   Genes: MC28_RS21555
   MetaNetX MNXR81877

3. Cyanate C-N-lyase
   Cyanate + H+ + Bicarbonate ⇌ Carbamate + CO2  (cytosol)
   Genes: MC28_RS21555

4. nitric oxide dioxygenase, EC 1.14.12.17
   NADH + 2 Nitric oxide + 2 O2 → H+ + NAD+ + 2 Nitrate  (cytosol)
   Genes: 1195464.3.700_87.peg
   MetaNetX MNXR3849

5. nitric oxide dioxygenase, EC 1.14.12.17
   NADPH + 2 Nitric oxide + 2 O2 → H+ + NADP+ + 2 Nitrate  (cytosol)
   Genes: 1195464.3.700_87.peg
   MetaNetX MNXR3850

Subsystem: Nitrogen metabolism